One subsystem of RA5 (SystemsBioinformatics/pub-data), a genome-scale metabolic model of Pseudomonas putida KT2440: 3 reactions and 3 genes.

- H2O + Inositol 1-phosphate => Orthophosphate + myo-Inositol in the system. 1D-myo-inositol 1-phosphate phosphohydrolase (EC 3.1.3.25), encoded by PP_0838 or PP_3157.
- H2O + myo-Inositol 4-phosphate <=> Orthophosphate + myo-Inositol in the system. 1D-myo-inositol 4-phosphate phosphohydrolase (EC 3.1.3.25), encoded by PP_0838 or PP_3157.
- NAD+ + 1D-chiro-Inositol <=> NADH + H+ + 1-Keto-D-chiro-inositol in the system. 1D-chiro-inositol:NAD+ oxidoreductase (EC 1.1.1.369), encoded by PP_2602.

Subsystem: Inositol phosphate metabolism